One subsystem of 1965664.0 (lanl/friendlyNets), a genome-scale metabolic model of Flavonifractor sp. An9: 5 reactions and 7 genes.
The model file names no subsystems; reactions are grouped by the subsystem or pathway that their identifiers have in BiGG, VMH, KEGG or MetaCyc, so a group may be only a fragment of its pathway.

1. L-lysine carboxy-lyase (cadaverine-forming), EC 4.1.1.18
   L-Lysine + H+ → Cadaverine + CO2  (cytosol)
   Genes: WP_087400416.1

2. L-Lysine 2,3-aminomutase, EC 5.4.3.2
   L-Lysine ⇌ L-beta-Lysine  (cytosol)
   Genes: WP_087269892.1

3. (3S)-3,6-Diaminohexanoate 5,6-aminomutase, EC 5.4.3.3
   L-beta-Lysine ⇌ (3S,5S)-3,5-Diaminocaproate  (cytosol)
   Genes: WP_087188351.1 or WP_087188350.1

4. Butanoyl-CoA:acetoacetate CoA-transferase, EC 2.8.3.9
   Acetoacetate + Butyryl-CoA ⇌ Butyrate + Acetoacetyl-CoA  (cytosol)
   Genes: WP_087389307.1 or WP_087326355.1 or WP_087326358.1

5. 6-Amino-2-oxohexanoate cyclation
   2-Oxo-6-aminocaproate → delta1-Piperideine-2-carboxylate + H2O + H+  (cytosol)

Subsystem: Lysine degradation